AGORA2 Erysipelotrichaceae bacterium 21 3: Peptide metabolism
Organism: Erysipelotrichaceae bacterium 21 3
18 reactions and 7 genes.

- L-alanyl-L-aspartate + H2O <=> L-alanine + L-aspartate in the cytosol. Hydrolysis of L-alanyl-L-aspartate (EC 3.4.11.23), encoded by (HMPREF0982_RS10030 or HMPREF0982_RS08020) or (HMPREF0982_RS16945 or HMPREF0982_RS21350) or HMPREF0982_RS21490 or HMPREF0982_RS18870 or (HMPREF0982_RS12010 or HMPREF0982_RS18870). MetaNetX MNXR63966.
- L-alanyl-L-glutamine + H2O <=> L-alanine + L-glutamine in the cytosol. Hydrolysis of L-alanyl-L-glutamine (EC 3.4.11.23), encoded by (HMPREF0982_RS08020 or HMPREF0982_RS10030) or (HMPREF0982_RS16945 or HMPREF0982_RS21350) or HMPREF0982_RS21490 or HMPREF0982_RS18870 or (HMPREF0982_RS18870 or HMPREF0982_RS12010). MetaNetX MNXR63967.
- L-alanyl-L-glutamate + H2O <=> L-alanine + L-glutamate in the cytosol. Hydrolysis of L-alanyl-L-glutamate (EC 3.4.11.23), encoded by (HMPREF0982_RS08020 or HMPREF0982_RS10030) or (HMPREF0982_RS16945 or HMPREF0982_RS21350) or HMPREF0982_RS21490 or HMPREF0982_RS18870 or (HMPREF0982_RS18870 or HMPREF0982_RS12010). MetaNetX MNXR46338.
- L-alanylglycine + H2O <=> L-alanine + Glycine in the cytosol. Hydrolysis of L-alanylglycine (EC 3.4.11.23), encoded by (HMPREF0982_RS10030 or HMPREF0982_RS08020) or (HMPREF0982_RS16945 or HMPREF0982_RS21350) or HMPREF0982_RS21490 or HMPREF0982_RS18870 or (HMPREF0982_RS12010 or HMPREF0982_RS18870). MetaNetX MNXR63968.
- L-alanyl-L-histidine + H2O <=> L-alanine + L-histidine in the cytosol. Hydrolysis of L-alanyl-L-histidine (EC 3.4.11.23), encoded by (HMPREF0982_RS10030 or HMPREF0982_RS08020) or (HMPREF0982_RS16945 or HMPREF0982_RS21350) or HMPREF0982_RS21490 or HMPREF0982_RS18870 or (HMPREF0982_RS12010 or HMPREF0982_RS18870). MetaNetX MNXR63969.
- L-alanyl-L-leucine + H2O <=> L-alanine + L-leucine in the cytosol. Hydrolysis of L-alanyl-L-leucine (EC 3.4.11.23), encoded by (HMPREF0982_RS10030 or HMPREF0982_RS08020) or (HMPREF0982_RS16945 or HMPREF0982_RS21350) or HMPREF0982_RS21490 or HMPREF0982_RS18870 or (HMPREF0982_RS12010 or HMPREF0982_RS18870). MetaNetX MNXR14387.
- L-alanyl-L-threonine + H2O <=> L-alanine + L-threonine in the cytosol. Hydrolysis of L-alanyl-L-threonine (EC 3.4.11.23), encoded by (HMPREF0982_RS08020 or HMPREF0982_RS10030) or (HMPREF0982_RS21350 or HMPREF0982_RS16945) or HMPREF0982_RS21490 or HMPREF0982_RS18870 or (HMPREF0982_RS18870 or HMPREF0982_RS12010). MetaNetX MNXR80879.
- H2O + L-methionyl-L-alanine <=> L-alanine + L-methionine in the cytosol. Hydrolysis of L-methionyl-L-alanine (EC 3.4.11.23), encoded by (HMPREF0982_RS10030 or HMPREF0982_RS08020) or (HMPREF0982_RS16945 or HMPREF0982_RS21350) or HMPREF0982_RS21490 or HMPREF0982_RS18870 or (HMPREF0982_RS12010 or HMPREF0982_RS18870). MetaNetX MNXR80876.
- Glycyl-L-methionine + H2O <=> Glycine + L-methionine in the cytosol. Hydrolysis of Glycyl-L-methionine (EC 3.4.11.23), encoded by (HMPREF0982_RS10030 or HMPREF0982_RS08020) or (HMPREF0982_RS21350 or HMPREF0982_RS16945) or HMPREF0982_RS21490 or HMPREF0982_RS18870 or (HMPREF0982_RS18870 or HMPREF0982_RS12010). MetaNetX MNXR63965.
- Glycyl-L-asparagine + H2O <=> L-asparagine + Glycine in the cytosol. Hydrolysis of Glycyl-L-asparagine (EC 3.4.11.23), encoded by (HMPREF0982_RS10030 or HMPREF0982_RS08020) or (HMPREF0982_RS16945 or HMPREF0982_RS21350) or HMPREF0982_RS21490 or HMPREF0982_RS18870 or (HMPREF0982_RS12010 or HMPREF0982_RS18870). MetaNetX MNXR63971.
- Glycyl-L-aspartate + H2O <=> L-aspartate + Glycine in the cytosol. Hydrolysis of Glycyl-L-aspartate (EC 3.4.11.23), encoded by (HMPREF0982_RS08020 or HMPREF0982_RS10030) or (HMPREF0982_RS16945 or HMPREF0982_RS21350) or HMPREF0982_RS21490 or HMPREF0982_RS18870 or (HMPREF0982_RS18870 or HMPREF0982_RS12010). MetaNetX MNXR63975.
- Glycyl-L-glutamine + H2O <=> L-glutamine + Glycine in the cytosol. Hydrolysis of Glycyl-L-glutamine (EC 3.4.11.23), encoded by (HMPREF0982_RS08020 or HMPREF0982_RS10030) or (HMPREF0982_RS21350 or HMPREF0982_RS16945) or HMPREF0982_RS21490 or HMPREF0982_RS18870 or (HMPREF0982_RS18870 or HMPREF0982_RS12010). MetaNetX MNXR63972.
- Glycyl-L-glutamate + H2O <=> L-glutamate + Glycine in the cytosol. Hydrolysis of Glycyl-L-glutamate (EC 3.4.11.23), encoded by (HMPREF0982_RS10030 or HMPREF0982_RS08020) or (HMPREF0982_RS16945 or HMPREF0982_RS21350) or HMPREF0982_RS21490 or HMPREF0982_RS18870 or (HMPREF0982_RS12010 or HMPREF0982_RS18870). MetaNetX MNXR63973.
- Glycylleucine + H2O <=> Glycine + L-leucine in the cytosol. Hydrolysis of Glycylleucine (EC 3.4.11.2), encoded by (HMPREF0982_RS08020 or HMPREF0982_RS10030) or (HMPREF0982_RS16945 or HMPREF0982_RS21350) or HMPREF0982_RS21490 or HMPREF0982_RS18870 or (HMPREF0982_RS18870 or HMPREF0982_RS12010). MetaNetX MNXR100349.
- Glycylphenylalanine + H2O <=> Glycine + L-phenylalanine in the cytosol. Hydrolysis of Glycylphenylalanine (EC 3.4.11.2), encoded by (HMPREF0982_RS08020 or HMPREF0982_RS10030) or (HMPREF0982_RS21350 or HMPREF0982_RS16945) or HMPREF0982_RS21490 or HMPREF0982_RS18870 or (HMPREF0982_RS12010 or HMPREF0982_RS18870). MetaNetX MNXR100357.
- Glycylproline + H2O <=> Glycine + L-proline in the cytosol. Hydrolysis of Prolylglycine (EC 3.4.13.18), encoded by (HMPREF0982_RS10030 or HMPREF0982_RS08020) or (HMPREF0982_RS16945 or HMPREF0982_RS21350) or HMPREF0982_RS21490 or HMPREF0982_RS18870 or (HMPREF0982_RS18870 or HMPREF0982_RS12010). MetaNetX MNXR100360.
- Glycyl-L-tyrosine + H2O <=> Glycine + L-tyrosine in the cytosol. Hydrolysis of Glycyl-L-tyrosine (EC 3.4.11.23), encoded by (HMPREF0982_RS08020 or HMPREF0982_RS10030) or (HMPREF0982_RS21350 or HMPREF0982_RS16945) or HMPREF0982_RS21490 or HMPREF0982_RS18870 or (HMPREF0982_RS18870 or HMPREF0982_RS12010). MetaNetX MNXR29607.
- Gly-Cys + H2O => L-cysteine + Glycine in the cytosol. Gly-Cys aminopeptidase, encoded by (HMPREF0982_RS08020 or HMPREF0982_RS10030) or (HMPREF0982_RS21350 or HMPREF0982_RS16945) or HMPREF0982_RS21490 or HMPREF0982_RS18870 or (HMPREF0982_RS12010 or HMPREF0982_RS18870). MetaNetX MNXR29604.

Genes: HMPREF0982_RS10030, HMPREF0982_RS08020, HMPREF0982_RS16945, HMPREF0982_RS21350, HMPREF0982_RS21490, HMPREF0982_RS18870, HMPREF0982_RS12010